One subsystem of Generic genome-scale metabolic model of Homo sapiens (QuantitativeBiology/ai-hackathon-humangem), a genome-scale metabolic model of Homo sapiens: 34 reactions and 44 genes.

reaction | equation | compartment | EC | gene rule | PMID
Hydroxypyruvate Reductase (NADH) | H+ + hydroxypyruvate + NADH → NAD+ + (S)-Glycerate | cytosol | 1.1.1.27 | LDHA or LDHB | 5635456, 16198644, 196642
(S)-malate:NAD+ oxidoreductase | H+ + NADH + OAA ⇌ malate + NAD+ | mitochondria | 1.1.1.37 | MDH2 | 6625603, 7305925
(S)-malate hydro-lyase (fumarate-forming) | fumarate + H2O ⇌ malate | mitochondria | 4.2.1.2 | FH | 7287666
acetyl-CoA:oxaloacetate C-acetyltransferase (thioester-hydrolysing) | acetyl-CoA + H2O + OAA → citrate + CoA + H+ | mitochondria | 2.3.3.1, 2.3.3.3 | CS | 12549038
citrate hydro-lyase (cis-aconitate-forming) | cis-aconitate + H2O ⇌ citrate | mitochondria | 4.2.1.3 | ACO2 | 15263083, 16511074
ATP citrate lyase (citrate) | ATP + citrate + CoA → acetyl-CoA + ADP + OAA + Pi | cytosol | 2.3.3.8 | ACLY | 1371749, 7417478
(S)-malate:NAD+ oxidoreductase | H+ + NADH + OAA ⇌ malate + NAD+ | cytosol | 1.1.1.37 | MDH1 or MDH1B | 6625603, 7305925
(S)-malate hydro-lyase (fumarate-forming) | fumarate + H2O ⇌ malate | cytosol | 4.2.1.2 | FH | 7287666
citrate hydroxymutase | citrate ⇌ isocitrate | cytosol | 4.2.1.3 | ACO1 | 15263083, 16511074
Isocitrate:NADP+ oxidoreductase (decarboxylating) | isocitrate + NADP+ ⇌ AKG + CO2 + NADPH | cytosol | 1.1.1.42 | IDH1 | 10521434, 15173171
D-glycerate:NADP+ 2-oxidoreductase | H+ + hydroxypyruvate + NADPH → glycerate + NADP+ | cytosol | 1.1.1.79, 1.1.1.81 | GRHPR | 2689175, 4835376, 8120891, 9463747
ATP:(R)-glycerate 2-phosphotransferase | ATP + glycerate → 2-phospho-D-glycerate + ADP + H+ | cytosol | - | - | -
isocitrate hydro-lyase (cis-aconitate-forming) | cis-aconitate + H2O ⇌ isocitrate | mitochondria | 4.2.1.3 | ACO2 | 15263083, 16511074
isocitrate:NAD+ oxidoreductase (decarboxylating) | isocitrate + NAD+ → AKG + CO2 + NADH | mitochondria | 1.1.1.41 | IDH3G and IDH3B and IDH3A | -
Isocitrate:NADP+ oxidoreductase (decarboxylating) | isocitrate + NADP+ ⇌ AKG + CO2 + NADPH | mitochondria | 1.1.1.42 | IDH2 | -
oxoglutarate dehydrogenase (succinyl-transferring) (AKG) | AKG + H+ + thiamin-PP → 3-carboxy-1-hydroxypropyl-ThPP + CO2 | mitochondria | 1.2.4.2 | OGDH or DHTKD1 | 10676873, 3207422, 32160276
oxoglutarate dehydrogenase (succinyl-transferring) | 3-carboxy-1-hydroxypropyl-ThPP + lipoamide → S-succinyldihydrolipoamide + thiamin-PP | mitochondria | 1.2.4.2 | OGDH or DHTKD1 | 10676873, 32160276
succinyl-CoA:enzyme N6-(dihydrolipoyl)lysine S-succinyltransferase | CoA + S-succinyldihydrolipoamide ⇌ dihydrolipoamide + succinyl-CoA | mitochondria | 2.3.1.61 | DLST | 8076640, 9620315, 32160276
succinyl-CoA:acetoacetate CoA-transferase | acetoacetate + succinyl-CoA → acetoacetyl-CoA + succinate | mitochondria | 2.8.3.5 | OXCT1 or OXCT2 | 8751852
Succinate:CoA ligase (GDP-forming) | CoA + GTP + succinate ⇌ GDP + Pi + succinyl-CoA | mitochondria | 6.2.1.4 | (SUCLG1 and SUCLG2) or (SUCLA2 and SUCLG1) | 2943604, 3422742, 3956747, 9765291
Succinate:CoA ligase (ADP-forming) | ADP + Pi + succinyl-CoA ⇌ ATP + CoA + succinate | mitochondria | 6.2.1.5 | (SUCLG1 and SUCLG2) or (SUCLA2 and SUCLG1) | 2943604, 3956747, 9765291
succinate:quinone oxidoreductase | fumarate + ubiquinol ⇌ succinate + ubiquinone | mitochondria | 1.3.5.1 | SDHA and SDHB and SDHC and SDHD | 2843227
glycolate:oxygen 2-oxidoreductase | FAD + glycolate → FADH2 + glyoxalate | peroxisome | 1.1.3.15 | HAO1 | -
Glyoxylate:oxygen oxidoreductase | FAD + glyoxalate + H2O → FADH2 + H+ + oxalate | peroxisome | 1.1.3.15 | HAO1 | -
ketohexokinase (D-xylulose) | ATP + D-xylulose → ADP + D-xylulose-1-phosphate + H+ | cytosol | 2.7.1.3 | KHK | -
D-xylulose 1-phosphate glycolaldehyde-lyase (glycerone-phosphate-forming) | D-xylulose-1-phosphate ⇌ DHAP + glycolaldehyde | cytosol | 4.1.2.13 | ALDOC or ALDOB or ALDOA | -
glycolaldehyde:NAD+ oxidoreductase | glycolaldehyde + H2O + NAD+ → glycolate + 2 H+ + NADH | cytosol | 1.2.1.4, 1.2.1.5 | ALDH3B1 or ALDH3A2 or ALDH3A1 or ALDH3B2 or ALDH9A1 or ALDH7A1 | -
hydroxypyruvate carboxy-lyase (glycolaldehyde-forming) | H+ + hydroxypyruvate → CO2 + glycolaldehyde | cytosol | - | - | -
hydroxypyruvate carboxy-lyase (glycolaldehyde-forming) | H+ + hydroxypyruvate → CO2 + glycolaldehyde | mitochondria | - | - | -
glycolaldehyde:NAD+ oxidoreductase | glycolaldehyde + H2O + NAD+ → glycolate + 2 H+ + NADH | mitochondria | 1.2.1.3 | ALDH2 or ALDH1B1 or ALDH9A1 or ALDH7A1 | -
glycolate:NADP+ oxidoreductase | glyoxalate + H+ + NADPH → glycolate + NADP+ | mitochondria | 1.1.1.79 | GRHPR | -
L-lactate dehydrogenase (glyoxalate) | glyoxalate + H2O + NAD+ → 2 H+ + NADH + oxalate | cytosol | 1.1.1.27 | LDHA or LDHB or LDHC or LDHAL6A or LDHAL6B | -
D-Glycerate:NAD+ 2-oxidoreductase | H+ + hydroxypyruvate + NADH → glycerate + NAD+ | cytosol | 1.1.1.79, 1.1.1.81 | GRHPR | -
Malate Dehydrogenase, Peroxisomal | malate + NAD+ ⇌ H+ + NADH + OAA | peroxisome | - | - | 17173541

Genes: IDH1, LDHA, LDHB, OXCT1, OXCT2, IDH3G, IDH3B, IDH3A, IDH2, MDH1, MDH1B, MDH2, CS, SUCLG1, SUCLG2, SUCLA2, ACLY, OGDH, DHTKD1, FH, ACO1, ACO2, GRHPR, SDHA, SDHB, SDHC, SDHD, DLST, HAO1, KHK, ALDOC, ALDOB, ALDOA, ALDH3B1, ALDH3A2, ALDH3A1, ALDH3B2, ALDH9A1, ALDH7A1, ALDH2, ALDH1B1, LDHC, LDHAL6A, LDHAL6B

Subsystem: Tricarboxylic acid cycle and glyoxylate/dicarboxylate metabolism